Tryptophan metabolism in Oscillatoria nigro-viridis PCC 7112
Subsystem of Path2Models BMID000000142470, a genome-scale metabolic model of Oscillatoria nigro-viridis PCC 7112. It holds 6 reactions and 3 genes.
The model assigns no subsystems; reactions are grouped by the KEGG pathway of their KEGG reaction, so a group may be only a fragment of its pathway. Arrows are two-way because the pipeline did not curate directions.

- 2 H(+) + 2 hydrogen peroxide + 2 superoxide + Cinnavalininate <=> 2 3-hydroxyanthranilate + 4 dioxygen in the intracellular. R02670 (EC 1.11.1.21, 1.11.1.6), encoded by Osc7112_5700.
- H2O + 5-hydroxykynurenamine + dioxygen <=> NH4(+) + H2O + hydrogen peroxide + quinoline-4,6-diol in the intracellular. 5-Hydroxykynurenamine:oxygen oxidoreductase(deaminating)(flavin-containing) (EC 1.4.3.4), encoded by Osc7112_1775.
- dioxygen + 3-Hydroxykynurenamine <=> NH4(+) + hydrogen peroxide + quinoline-4,8-diol in the intracellular. 3-Hydroxykynurenamine:oxygen oxidoreductase(deaminating)(flavin-containing) (EC 1.4.3.4), encoded by Osc7112_1775.
- H(+) + H2O + serotonin + dioxygen <=> H(+) + (5-hydroxyindol-3-yl)acetaldehyde + NH4(+) + hydrogen peroxide in the intracellular. 5-Hydroxytryptamine:oxygen oxidoreductase(deaminating)(flavin-containing) (EC 1.4.3.21, 1.4.3.22, 1.4.3.4), encoded by Osc7112_1775.
- H(+) + H2O + dioxygen + tryptaminium <=> H(+) + NH4(+) + hydrogen peroxide + indole-3-acetaldehyde in the intracellular. Tryptamine:oxygen oxidoreductase(deaminating) (EC 1.4.3.21, 1.4.3.22, 1.4.3.4), encoded by Osc7112_1775.
- H2O + indole-3-acetamide <=> NH4(+) + indole-3-acetate in the intracellular. Indole-3-acetamide amidohydrolase (EC 3.5.1.4), encoded by Osc7112_2076.

Genes: Osc7112_5700, Osc7112_1775, Osc7112_2076